Inositol phosphate metabolism - Halomonas sp. SH5A2
KEGG pathway hash00562
Organism: Halomonas sp. SH5A2 (Prokaryotes > Bacteria > other Gammaproteobacteria > Halomonas)
The steps and any description are KEGG's general ones. This genome's genes are matched to them by orthology.
Class: Metabolism > Carbohydrate metabolism

## Reactions
1D-myo-Inositol 3-phosphate => myo-Inositol. 1D-myo-Inositol 3-phosphate + H2O <=> myo-Inositol + Orthophosphate (R01187, EC 3.1.3.25). Catalysed by myo-inositol-1(or 4)-monophosphatase: HXW73_03095, HXW73_08255, HXW73_13015.
Inositol 1-phosphate => myo-Inositol. Inositol 1-phosphate + H2O <=> myo-Inositol + Orthophosphate (R01185, EC 3.1.3.25). Catalysed by myo-inositol-1(or 4)-monophosphatase: HXW73_03095, HXW73_08255, HXW73_13015.
3-Oxopropanoate => Acetyl-CoA. 3-Oxopropanoate + CoA + NAD+ <=> Acetyl-CoA + CO2 + NADH + H+ (R00705, EC 1.2.1.18, 1.2.1.27). Catalysed by malonate-semialdehyde dehydrogenase (acetylating) / methylmalonate-semialdehyde dehydrogenase: HXW73_15690, HXW73_04050, HXW73_04370.
3-Oxopropanoate => Acetyl-CoA. 3-Oxopropanoate + CoA + NADP+ <=> Acetyl-CoA + CO2 + NADPH + H+ (R00706, EC 1.2.1.18). Catalysed by malonate-semialdehyde dehydrogenase (acetylating) / methylmalonate-semialdehyde dehydrogenase: HXW73_15690, HXW73_04050, HXW73_04370.
Glycerone phosphate => D-Glyceraldehyde 3-phosphate. D-Glyceraldehyde 3-phosphate <=> Glycerone phosphate (R01015, EC 5.3.1.1). Catalysed by triosephosphate isomerase (TIM): HXW73_01470.
myo-Inositol 4-phosphate => myo-Inositol. myo-Inositol 4-phosphate + H2O <=> myo-Inositol + Orthophosphate (R01186, EC 3.1.3.25). Catalysed by myo-inositol-1(or 4)-monophosphatase: HXW73_03095, HXW73_08255, HXW73_13015.
